AGORA2 Escherichia coli KTE199: Biotin metabolism
Organism: Escherichia coli KTE199
19 reactions and 13 genes.

1. 8-amino-7-oxononanoate synthase (AOXSr), EC 2.3.1.47
   L-alanine + H+ + Pimeloyl-CoA <=> 8-Amino-7-oxononanoate + CO2 + CoA  (cytosol)

2. adenosylmethionine-8-amino-7-oxononanoate transaminase (AMAOTr), EC 2.6.1.62
   8-Amino-7-oxononanoate + S-Adenosyl-L-methionine <=> S-Adenosyl-4-methylthio-2-oxobutanoate + 7,8-Diaminononanoate  (cytosol)
   Genes: 1181745.3.1173.peg

3. dethiobiotin synthase (DBTS), EC 6.3.3.3
   ATP + CO2 + 7,8-Diaminononanoate => ADP + Dethiobiotin + 3 H+ + phosphate  (cytosol)
   Genes: 1181745.3.1169.peg or 1181745.3.405.peg

4. Biotin synthase (BTS4), EC 2.8.1.6
   S-Adenosyl-L-methionine + Dethiobiotin + Sulfur => Biotin + 5-Deoxyadenosine + H+ + L-methionine  (cytosol)
   Genes: 1181745.3.1172.peg

5. Biotin-amide amidohydrolase (BAAH)
   Biotin amide + H2O <=> Biotin + Ammonium  (cytosol)
   Genes: A159_RS06125 or WP_001550389.1

6. Biotin sulfoxide reductase (BSORx), EC 1.-.-.-
   d-biotin d-sulfoxide + H+ + NADH => Biotin + H2O + NAD+  (cytosol)
   Genes: A159_RS08620 or WP_001551816.1

7. Biotin sulfoxide reductase (BSORy), EC 1.-.-.-
   d-biotin d-sulfoxide + H+ + NADPH => Biotin + H2O + NADP+  (cytosol)
   Genes: A159_RS08620 or WP_001551816.1

8. biotin-carboxyl-carrier-protein:carbon-dioxide ligase (ADP-forming) (BTNCLi)
   Holocarboxylase (biotin covalent bound to Lys residue of apoC) + ATP + Bicarbonate => ADP + Carboxybiotin-carboxyl-carrier protein + H+ + phosphate  (cytosol)
   Genes: (unknown gene and A159_RS10085 and A159_RS10080 and A159_RS06015) or WP_001550762.1

9. Biotinidase (Biotin) (BTND1), EC 3.5.1.12
   Biocytin + H2O => Biotin + L-lysine  (cytosol)
   Genes: A159_RS06125 or WP_001550389.1

10. Malonyl-CoA methyltransferase BioC (MALCOAMT), EC 2.1.1.197
   S-Adenosyl-L-methionine + Malonyl-CoA => S-Adenosyl-L-homocysteine + Malonyl-CoA methyl ester  (cytosol)

11. Malonyl-CoA condensation catalyzed by FabH (MALCOACD)
   H+ + Malonyl-[acyl-carrier protein] + Malonyl-CoA methyl ester => 3-ketoglutaryl-ACP methyl ester + CO2 + CoA  (cytosol)

12. 3-ketoacyl-ACP-reductase (FabG) (3OAACPR1)
   3-ketoglutaryl-ACP methyl ester + H+ + NADPH => 3-hydroxyglutaryl-ACP methyl ester + NADP+  (cytosol)

13. 3-hydroxyacyl-ACP-dehydratase (FabZ) (3HACPR1)
   3-hydroxyglutaryl-ACP methyl ester => Enoylglutaryl-ACP methyl ester + H2O  (cytosol)

14. Enoyl-ACP-reductase (FabI) (EACPR1)
   Enoylglutaryl-ACP methyl ester + H+ + NADPH => Glutaryl-ACP methyl ester + NADP+  (cytosol)

15. Glutaryl-ACP condensation catalyzed by FabB or FabF (GACPCD)
   Glutaryl-ACP methyl ester + H+ + Malonyl-[acyl-carrier protein] => 3-ketopimeloyl-ACP methyl ester + acyl carrier protein + CO2  (cytosol)

16. 3-ketoacyl-ACP-reductase (FabG) (3OAACPR2)
   3-ketopimeloyl-ACP methyl ester + H+ + NADPH => 3-hydroxypimeloyl-ACP methyl ester + NADP+  (cytosol)

17. 3-hydroxyacyl-ACP-dehydratase (FabZ) (3HACPR2)
   3-hydroxypimeloyl-ACP methyl ester => Enoylpimeloyl-ACP methyl ester + H2O  (cytosol)

18. Enoyl-ACP-reductase (FabI) (EACPR2)
   Enoylpimeloyl-ACP methyl ester + H+ + NADPH => NADP+ + Pimeloyl-ACP methyl ester  (cytosol)

19. Cleavage of ester from pimeloyl-ACP methyl ester (BioH) (PMACPME), EC 3.1.1.85
   H2O + Pimeloyl-ACP methyl ester => H+ + methanol + Pimeloyl-ACP  (cytosol)
   Genes: 1181745.3.3279_4.peg

Genes: 1181745.3.1173.peg, A159_RS06125, WP_001550389.1, A159_RS08620, WP_001551816.1, A159_RS10085, A159_RS10080, A159_RS06015, WP_001550762.1, 1181745.3.1172.peg, 1181745.3.1169.peg, 1181745.3.405.peg, 1181745.3.3279_4.peg